EMBL GEMs Corynebacterium argentoratense DSM 44202, a genome-scale metabolic model of Corynebacterium argentoratense DSM 44202: subsystems with one or two reactions
The model file names no subsystems; reactions are grouped by the subsystem or pathway that their identifiers have in BiGG, VMH, KEGG or MetaCyc, so a group may be only a fragment of its pathway.

- Succinyl-CoA + 3-Oxoadipate → 3-Oxoadipyl-CoA + Succinate in the cytosol. 3-oxoadipate CoA-transferase (EC 2.8.3.6), no gene assigned.
Subsystem: Aromatic Compounds Degradation, B Ketoadipate pathway

- CoA + 3-Oxoadipyl-CoA → Acetyl-CoA + Succinyl-CoA in the cytosol. 3-oxoadipyl-CoA thiolase (EC 2.3.1.174), encoded by CARG_RS06320 [WP_020976579_1].
Subsystem: Benzoate degradation

- Acetyl-CoA + Dodecanoyl CoA n C120CoA ⇌ 3-Oxotetradecanoyl-CoA + CoA in the cytosol. Acetyl CoA C acyltransferase  dodecanoyl CoA, no gene assigned.
- NAD+ + Dodecanoyl CoA n C120CoA ⇌ H+ + NADH + Trans Dodec 2 enoyl CoA in the cytosol. Acyl CoA dehydrogenase  dodecanoyl CoA, no gene assigned.
Subsystem: Lipids

- N-Acetyl-D-glucosamine 6-phosphate ⇌ N-Acetyl-D-glucosamine 1-phosphate in the cytosol. Phosphoacetylglucosamine mutase (EC 5.4.2.3), encoded by glmM [WP_021012128_1].
Subsystem: Aminosugars metabolism

- ATP + CoA + Propionate (n-C3:0) → AMP + Propanoyl-CoA + Diphosphate in the cytosol. Acetyl-CoA synthase (propionate) (EC 6.2.1.17), encoded by WP_041747763.1.
Subsystem: Propanoate metabolism

- AMP + Inorganic triphosphate ⇌ ADP + Diphosphate in the cytosol. Adenylate kinase (Inorganic triphosphate) (EC 2.7.4.3), encoded by CARG_RS01425 [WP_020975606_1].
Subsystem: Nucleotide Metabolism

- 5-amino-1-(5-phospho-D-ribosyl)imidazole + 2 H+ → 4-Amino-5-hydroxymethyl-2-methylpyrimidine + Glycolaldehyde + Phosphate in the cytosol. 4 amino 5 hydroxymethyl 2 methylpyrimidine synthetase, encoded by thiC [WP_020975492_1].
Subsystem: Thiamine metabolism

- 5-amino-1-(5-phospho-D-ribosyl)imidazole + CO2 ⇌ 5-amino-1-(5-phospho-D-ribosyl)imidazole-4-carboxylate + H+ in the cytosol. Phosphoribosylaminoimidazole carboxylase (EC 4.1.1.21), encoded by (CARG_RS01675 [WP_020975654_1] and purE [WP_020975655_1]) or (CARG_RS01675 [WP_020975654_1] and CARG_RS01740 [WP_020975667_1]).
Subsystem: IMP Biosynthesis

- H2O + NAD+ + Propanal → 2 H+ + NADH + Propionate (n-C3:0) in the cytosol. Aldehyde dehydrogenase  propanal  NAD, encoded by CARG_RS02910 [WP_020975900_1].
- H2O + Formamide → Formate + Ammonium in the cytosol. FORAMD (EC 3.5.1.49), no gene assigned.
Subsystem: Carbohydrates and related molecules

- 2-Demethylmenaquinone 8 + S-Adenosyl-L-methionine + H+ → S-Adenosyl-L-homocysteine + Menaquinol 8 in the cytosol. S-adenosylmethione:2-demthylmenaquinone methyltransferase (menaquinone 8), encoded by CARG_RS01065 [WP_020975538_1].
Subsystem: Ubiquinone Biosynthesis

- 199 H2O + Amylose (n=300 repeat units, alpha-1,4-glc) → 100 D-Glucose + 100 Maltose in the extracellular space. Amylose hydrolysis by alpha-1,4-amylase, encoded by CARG_RS06195 [WP_020976554_1].
Subsystem: Starch metabolism

- Beta-Alanine + Pyruvate ⇌ L-Alanine + Malonate semialdehyde in the cytosol. B alanine pyruvate aminotransferase (EC 2.6.1.18), no gene assigned.
Subsystem: beta-Alanine metabolism

- O2 + Catechol → 2-Hydroxymuconate semialdehyde in the cytosol. Catechol 2 3 dioxygenase (EC 1.13.11.2), encoded by hpaD [WP_020975893_1].
- H2O + 2-Hydroxymuconate semialdehyde → Formate + 2 H+ + 2-Oxopent-4-enoate in the cytosol. 2 hydroxymuconic semi aldehyde (EC 3.7.1.9), encoded by CARG_RS03115 [WP_020975940_1].
Subsystem: Aromatic Compounds Degradation, Toluene Pathway

- ATP + Deoxyadenosine → ADP + DAMP + H+ in the cytosol. Deoxyadenosine kinase (EC 2.7.1.76), no gene assigned.
- ATP + IDP → ADP + ITP in the cytosol. Nucleoside diphosphate kinase  ATPIDP (EC 2.7.4.6), encoded by ndk [WP_021012019_1].
Subsystem: Purine metabolism

- CTP + H+ + H2O → Ammonium + UTP in the cytosol. DCTP deaminase (EC 3.5.4.13), encoded by dcd [WP_041747821_1].
- Cytosine + Alpha-D-Ribose 1-phosphate → Cytidine + Phosphate in the cytosol. Pyrimidine-nucleoside phosphorylase (cytosine) (EC 2.4.2.2), no gene assigned.
Subsystem: Pyrimidine metabolism

- Dihydroneopterin → Glycolaldehyde + 2 Amino 4 hydroxy 6 hydroxymethyl 7 8 dihydropteridine in the cytosol. Dihydroneopterin aldolase, no gene assigned.
- Chorismate + Ammonium → 4-amino-4-deoxychorismate + H2O in the cytosol. PABB (EC 2.6.1.85), no gene assigned.
Subsystem: Folate biosynthesis

- (S)-Dihydroorotate + Menaquinone 6 ⇌ Orotate + Menaquinol 6 in the cytosol. DHORD3 (EC 1.3.3.1), encoded by CARG_RS04755 [WP_020976269_1].
Subsystem: UTP/CTP de novo Synthesis

- ATP + CoA + Tetradecanoate (n-C14:0) → AMP + Diphosphate + Tetradecanoyl-CoA (n-C14:0CoA) in the cytosol. Fatty acid  CoA ligase  tetradecanoate, encoded by CARG_RS00850 [WP_020975493_1] or WP_020975950.1.
Subsystem: Fatty Acid Degradation

- 3 H+ + Malonyl-[acyl-carrier protein] + Myristoyl-ACP (n-C14:0ACP) + 2 NADPH → Acyl carrier protein + CO2 + H2O + 2 NADP+ + Palmitoyl-ACP (n-C16:0ACP) in the cytosol. Fatty acid biosynthesis (n-C16:0), no gene assigned.
- 3 H+ + Malonyl-[acyl-carrier protein] + 2 NADPH + Octadecanoyl-ACP (n-C18:0ACP) → Acyl carrier protein + CO2 + H2O + 2 NADP+ + Eicosanoyl-ACP (n-C20:0) in the cytosol. Fatty acid biosynthesis (n-C20:0), no gene assigned.
Subsystem: Fatty acid synthesis

- D-Fructose 1-phosphate ⇌ Dihydroxyacetone phosphate + D-Glyceraldehyde in the cytosol. D Fructose 1 phosphate D glyceraldehyde 3 phosphate lyase (EC 4.1.2.13), no gene assigned.
- GTP + H+ + D-Mannose 1-phosphate → GDP-D-mannose + Diphosphate in the cytosol. Mannose 1 phosphate guanylyltransferase (EC 2.7.7.13), encoded by manB [WP_020975663_1].
Subsystem: Fructose and mannose metabolism

- Acetoacetate + Succinyl-CoA → Acetoacetyl-CoA + Succinate in the cytosol. 3-oxoacid CoA-transferase (Succinyl-CoA: acetoacetate) (EC 2.8.3.5), encoded by CARG_RS06370 [WP_020976588_1] and CARG_RS06375 [WP_081761639_1].
- Menaquinone 8 [cytosol] + Succinate [cytosol] + 2 H+ [periplasm] → Fumarate [cytosol] + 2 H+ [cytosol] + Menaquinol 8 [cytosol]. Fumarate reductase / succinate dehydrogenase (irreversible) (periplasmic, membrane potential dissipating), encoded by CARG_RS00785 [WP_020975480_1] and CARG_RS00790 [WP_020975481_1] and CARG_RS00795 [WP_020975482_1].
Subsystem: Central Metabolism

- ATP + L-Glutamate + Ammonium → ADP + L-Glutamine + H+ + Phosphate in the cytosol. Glutamine synthetase (EC 6.3.1.2), no gene assigned.
- L-Glutamate + H2O + NADP+ ⇌ 2-Oxoglutarate + H+ + NADPH + Ammonium in the cytosol. Glutamate dehydrogenase (NADP) (EC 1.4.1.4), encoded by gdhA [WP_041747571_1].
Subsystem: Glutamate metabolism

- Glyoxylate + H2O + NAD+ → 2 H+ + NADH + Oxalate in the cytosol. Glyoxylate oxidase, encoded by CARG_RS02910 [WP_020975900_1].
Subsystem: Glyoxylate and dicarboxylate metabolism

- D-Glyceraldehyde + H2O + NAD+ → (R)-Glycerate + 2 H+ + NADH in the cytosol. D-Glyceraldehyde dehydrogenase (EC 1.2.1.3), encoded by CARG_RS02910 [WP_020975900_1].
Subsystem: Glycerolipid metabolism

- 1124 H2O + Glycogen (n=1500 repeat units) (glc alpha 1,4/6 glc) → 750 D-Glucose + 375 Maltose in the extracellular space. Glycogen hydrolysis by samylases, encoded by CARG_RS06195 [WP_020976554_1].
Subsystem: Glycogen Metabolism

- (R)-S-Lactoylglutathione ⇌ Reduced glutathione + Methylglyoxal in the cytosol. Glyoxalase I; Ni-dependent (EC 4.4.1.5), no gene assigned.
Subsystem: Calvin cycle/Pentose phosphate pathway

- CO2 + H2O ⇌ H+ + Bicarbonate in the cytosol. HCO3 equilibration reaction (EC 4.2.1.1), encoded by CARG_RS08455 [WP_041747793_1] (can also be spontaneous).
Subsystem: Butanoate metabolism

- 2-Hydroxyhepta-2-4-dienedioate ⇌ 2-Oxohept-3-ene-1,7-dioate in the cytosol. 2-hydroxyhepta-2,4-diene-1,7-dioate isomerase, encoded by CARG_RS02890 [WP_046204499_1].
- H2O + 2-Oxohept-3-ene-1,7-dioate → 2,4-Dihydroxyhept-2-enedioate in the cytosol. 2-oxo-hept-3-ene-1,7-dioate hydratase (EC 4.2.1.-), encoded by CARG_RS02870 [WP_020975892_1].
Subsystem: Tyrosine metabolism

- L-Homoserine + NAD+ ⇌ L-Aspartate 4-semialdehyde + H+ + NADH in the cytosol. HSDx (EC 1.1.1.3), encoded by CARG_RS06310 [WP_020976577_1].
Subsystem: Glycine, serine, alanine, and threonine metabolism

- H2O + 4-Imidazolone-5-propanoate → N-Formimidoyl-L-glutamate in the cytosol. Imidazolonepropionase (EC 3.5.2, 3.5.2.7), encoded by hutI [WP_020975932_1].
Subsystem: Amino acids and related molecules

- Potassium [cytosol] + H+ [extracellular space] → H+ [cytosol] + Potassium [extracellular space]. Potassium transport out via proton antiport, encoded by CARG_RS00560 [WP_020975435_1] or WP_041747209.1.
Subsystem: Channel-type facilitator

- CoA + NAD+ + Propanal ⇌ H+ + NADH + Propanoyl-CoA in the cytosol. Methylmalonate-semialdehyde dehydrogenase (propanol) (EC 1.2.1.87), encoded by CARG_RS00220 [WP_020975372_1].
Subsystem: 1 2 Propanediol Catabolism

- CoA + Malonate semialdehyde + NAD+ → Acetyl-CoA + CO2 + NADH in the cytosol. Methylmalonate-semialdehyde dehydrogenase (malonic semialdehyde) (EC 1.2.1.27), encoded by CARG_RS00220 [WP_020975372_1].
Subsystem: Inositol Metabolism

- H+ + 5,10-Methylenetetrahydrofolate + 2 NADH + Ferredoxin (oxidized form 4:2) ⇌ 5-Methyltetrahydrofolate + 2 NAD+ + Ferredoxin (reduced form 4:2) in the cytosol. 5,10-methylenetetrahydrofolate reductase (Ferredoxin) Electron bifurcating, no gene assigned.
Subsystem: Wood Ljungadhl Pathway

- ATP + Deamino-NAD+ + L-Glutamine + H2O → AMP + L-Glutamate + H+ + NAD+ + Diphosphate in the cytosol. Nicotinate-mononucleotide adenylyltransferase (EC 6.3.5.1), encoded by mnmA [WP_041746962_1].
Subsystem: NAD Metabolism

- H+ + Nicotinate + 5-Phospho-alpha-D-ribose 1-diphosphate → Nicotinate D-ribonucleotide + Diphosphate in the cytosol. NAPRTase (EC 2.4.2.11), encoded by WP_041747250.1.
Subsystem: Nicotinate and nicotinamide metabolism

- H+ + Ammonia ⇌ Ammonium in the cytosol. Ammomnium proton dissociation, spontaneous (no gene).
Subsystem: Other

- ATP + H2O → ADP + H+ + Phosphate in the cytosol. Nucleoside-triphosphatase (ATP) (EC 3.6.4.9), encoded by rsgA [WP_020975689_1] or WP_020976246.1 or dnaK [WP_021012294_1].
- ATP + H2O → ADP + H+ + Phosphate in the cytosol. ATP maintenance requirement (EC 3.6.1.15, 3.6.1.3, 3.6.1.5), spontaneous (no gene).
Subsystem: Biomass and maintenance functions

- Nitrate + Reduced thioredoxin → H2O + Nitrite + Oxidized thioredoxin in the cytosol. NTRARz, encoded by CARG_RS05495 [WP_020976410_1].
Subsystem: Nitrite metabolism

- N2-Acetyl-L-ornithine + L-Glutamate ⇌ N-Acetyl-L-glutamate + Ornithine in the cytosol. Ornithine transacetylase (EC 2.3.1.35), encoded by argJ [WP_020976166_1] or WP_081761693.1.
Subsystem: Amino Acid Metabolism

- H+ + Oxalate → CO2 + Formate in the cytosol. Oxalate decarboxylase (EC 4.1.1.2), no gene assigned.
Subsystem: Photorespiration/Glyoxylate Degredation

- H+ + Pyruvate + Lipoamide → CO2 + S-Acetyldihydrolipoamide in the cytosol. Pyruvate dehydrogenase (lipoamide) (EC 1.2.4.1), encoded by WP_041747221.1.
- CoA + S-Acetyldihydrolipoamide ⇌ Acetyl-CoA + Dihydrolipoamide in the cytosol. Pyruvate dehydrogenase (dihydrolipoamide) reversible (EC 2.3.1.12), no gene assigned.
Subsystem: Gluconeogenesis

- ATP + Diphosphate → ADP + Inorganic triphosphate in the cytosol. Polyphosphate kinase, encoded by ppk2 [WP_020975906_1].
- ATP + Phosphate → ADP + Diphosphate in the cytosol. Polyphosphate kinase, encoded by ppk2 [WP_020975906_1].
Subsystem: Respiration

- D-4'-Phosphopantothenate + ATP + L-Cysteine → N-((R)-4-Phosphopantothenoyl)-L-cysteine + AMP + H+ + Diphosphate in the cytosol. 4'-Phosphopantothenate:L-cysteine ligase (EC 6.3.2.5), encoded by WP_081761615.1.
Subsystem: CoA Biosynthesis

- H2O + Raffinose → D-Fructose + Melibiose in the cytosol. Raffinose hydrolyzing enzyme (EC 3.2.1.26), encoded by CARG_RS03625 [WP_020976044_1].
Subsystem: Raffinose Metabolism

- Isochorismate + Succinic semialdehyde → 2-Succinyl-6-hydroxy-2,4-cyclohexadiene-1-carboxylate + Pyruvate in the cytosol. SHCHCS, encoded by menD [WP_020975535_1].
- Fe2+ + Sirohydrochlorin 2 → 2 H+ + Siroheme in the cytosol. SHCHF2, encoded by cobA [WP_020976461_1].
Subsystem: Cofactor Metabolism

- H2O + Sucrose 6-phosphate → Phosphate + Sucrose in the cytosol. Sucrose-phosphate phosphatase (EC 3.1.3.24), no gene assigned.
Subsystem: Glycogen and sucrose metabolism

- Pyruvate + L-Serine ⇌ L-Alanine + Hydroxypyruvate in the cytosol. Serine-pyruvate aminotransferase (EC 2.6.1.51), no gene assigned.
Subsystem: Alanine, aspartate and glutamate metabolism

- H+ + NADPH + Succinyl-CoA ⇌ CoA + NADP+ + Succinic semialdehyde in the cytosol. Succinyl-coA reductase (NADPH) (EC 1.2.1.76), encoded by CARG_RS06810 [WP_020976679_1].
Subsystem: Oxidoreduction of electron transfer metabolites

- Succinate [cytosol] + Fumarate [extracellular space] ⇌ Fumarate [cytosol] + Succinate [extracellular space]. Succinate:fumarate antiporter, encoded by CARG_RS04700 [WP_020976258_1].
Subsystem: FUM transport

- DTDP-L-rhamnose + NADP+ ⇌ DTDP-4-dehydro-6-deoxy-L-mannose + H+ + NADPH in the cytosol. DTDP-4-dehydrorhamnose reductase (EC 1.1.1.133), encoded by CARG_RS00720 [WP_020975468_1].
Subsystem: Lipopolysaccharide biosynthesis

- Hydrogen peroxide + Reduced thioredoxin → 2 H2O + Oxidized thioredoxin in the cytosol. Hydrogen peroxide reductase (thioredoxin) (EC 1.11.1.16), encoded by WP_021012380.1 and bcp [WP_041747255_1].
Subsystem: Cofactor and Prosthetic Group Metabolism

- 2-Oxoglutarate + L-Tryptophan ⇌ L-Glutamate + Indolepyruvate in the cytosol. Tryptophan transaminase (EC 2.6.1.27), encoded by CARG_RS07075 [WP_021011963_1] or CARG_RS04285 [WP_081761601_1].
Subsystem: Tryptophan metabolism